Transport, extracellular in Helicobacter pullorum MIT 98-5489
Subsystem of AGORA 1.03 Helicobacter pullorum MIT 98-5489, a genome-scale metabolic model of Helicobacter pullorum MIT 98-5489. It holds 88 reactions and 39 genes.

reaction | equation | compartment | EC | gene rule | PMID
acetate transporter | acetate [extracellular space] ⇌ acetate [cytosol] | several | - | - | -
L-alanyl-L-aspartate transport via ABC system | L-alanyl-L-aspartate [extracellular space] + ATP [cytosol] + H2O [cytosol] → ADP [cytosol] + L-alanyl-L-aspartate [cytosol] + H+ [cytosol] + phosphate [cytosol] | several | - | 537972.5.peg.1892 and 537972.5.peg.1893 | -
L-alanyl-L-glutamine transport via ABC system | L-alanyl-L-glutamine [extracellular space] + ATP [cytosol] + H2O [cytosol] → ADP [cytosol] + L-alanyl-L-glutamine [cytosol] + H+ [cytosol] + phosphate [cytosol] | several | - | 537972.5.peg.1892 and 537972.5.peg.1893 | -
L-alanyl-L-glutamate transport via ABC system | L-alanyl-L-glutamate [extracellular space] + ATP [cytosol] + H2O [cytosol] → ADP [cytosol] + L-alanyl-L-glutamate [cytosol] + H+ [cytosol] + phosphate [cytosol] | several | - | 537972.5.peg.1892 and 537972.5.peg.1893 | -
L-alanylglycine transport via ABC system | L-alanylglycine [extracellular space] + ATP [cytosol] + H2O [cytosol] → ADP [cytosol] + L-alanylglycine [cytosol] + H+ [cytosol] + phosphate [cytosol] | several | - | 537972.5.peg.1892 and 537972.5.peg.1893 | -
L-alanyl-L-histidine transport via ABC system | L-alanyl-L-histidine [extracellular space] + ATP [cytosol] + H2O [cytosol] → ADP [cytosol] + L-alanyl-L-histidine [cytosol] + H+ [cytosol] + phosphate [cytosol] | several | - | 537972.5.peg.1892 and 537972.5.peg.1893 | -
L-alanyl-L-leucine transport via ABC system | L-alanyl-L-leucine [extracellular space] + ATP [cytosol] + H2O [cytosol] → ADP [cytosol] + L-alanyl-L-leucine [cytosol] + H+ [cytosol] + phosphate [cytosol] | several | - | 537972.5.peg.1892 and 537972.5.peg.1893 | -
L-alanyl-L-threonine transport via ABC system | L-alanyl-L-threonine [extracellular space] + ATP [cytosol] + H2O [cytosol] → ADP [cytosol] + L-alanyl-L-threonine [cytosol] + H+ [cytosol] + phosphate [cytosol] | several | - | 537972.5.peg.1892 and 537972.5.peg.1893 | -
L-Alanine Reversible Transport via Proton Symport | L-alanine [extracellular space] + H+ [extracellular space] ⇌ L-alanine [cytosol] + H+ [cytosol] | several | - | - | -
L-arganine reversible transport via proton symport | L-argininium(1+) [extracellular space] + H+ [extracellular space] ⇌ L-argininium(1+) [cytosol] + H+ [cytosol] | several | - | - | -
L-asparagine reversible transport via proton symport | L-asparagine [extracellular space] + H+ [extracellular space] ⇌ L-asparagine [cytosol] + H+ [cytosol] | several | - | 537972.5.peg.193 | -
L-aspartate transport in via proton symport | L-aspartate(1-) [extracellular space] + H+ [extracellular space] → L-aspartate(1-) [cytosol] + H+ [cytosol] | several | - | 537972.5.peg.193 | -
L-asparate transport via proton symport (3 H) | L-aspartate(1-) [extracellular space] + 3 H+ [extracellular space] → L-aspartate(1-) [cytosol] + 3 H+ [cytosol] | several | - | 537972.5.peg.1569 | -
Biotin transport via ABC system | ATP [cytosol] + Biotin [extracellular space] + H2O [cytosol] → ADP [cytosol] + Biotin [cytosol] + H+ [cytosol] + phosphate [cytosol] | several | - | - | -
calcium transport via ABC system | ATP [cytosol] + calcium(2+) [extracellular space] + H2O [cytosol] → ADP [cytosol] + calcium(2+) [cytosol] + H+ [cytosol] + phosphate [cytosol] | several | 3.6.3, 3.6.3.8 | - | -
cadmium transport out via ABC system | ATP [cytosol] + Cadmium [cytosol] + H2O [cytosol] → ADP [cytosol] + Cadmium [extracellular space] + H+ [cytosol] + phosphate [cytosol] | several | 3.6.3.3, 3.6.3.46 | 537972.5.peg.1593 or 537972.5.peg.1854 or 537972.5.peg.769 or 537972.5.peg.950 | -
L-cysteinylglycine transport via ABC system | ATP [cytosol] + L-cysteinylglycine [extracellular space] + H2O [cytosol] → ADP [cytosol] + L-cysteinylglycine [cytosol] + H+ [cytosol] + phosphate [cytosol] | several | - | 537972.5.peg.1892 and 537972.5.peg.1893 | -
CO2 Transporter via Diffusion | CO2 [extracellular space] ⇌ CO2 [cytosol] | several | - | - | -
cobalt transport in/out via permease (no H+) | Co2+ [cytosol] ⇌ Co2+ [extracellular space] | several | - | 537972.5.peg.1065 | -
L-cysteine reversible transport via proton symport | L-cysteine [extracellular space] + H+ [extracellular space] ⇌ L-cysteine [cytosol] + H+ [cytosol] | several | - | - | -
Fatty acid (dodecanoate) transport via facilitated irreversible diffusion | laurate [extracellular space] ⇌ laurate [cytosol] | several | - | - | -
iron (II) transport via ABC system | ATP [cytosol] + Fe2+ [extracellular space] + H2O [cytosol] → ADP [cytosol] + Fe2+ [cytosol] + H+ [cytosol] + phosphate [cytosol] | several | - | 537972.5.peg.1777 | -
iron (III) transport via ABC system | ATP [cytosol] + Fe3+ [extracellular space] + H2O [cytosol] → ADP [cytosol] + Fe3+ [cytosol] + H+ [cytosol] + phosphate [cytosol] | several | 3.6.3.30 | - | -
formate transport via diffusion | Formate [extracellular space] ⇌ Formate [cytosol] | several | - | - | -
fumarate reversible transport via symport | Fumarate [extracellular space] + H+ [extracellular space] ⇌ Fumarate [cytosol] + H+ [cytosol] | several | - | 537972.5.peg.193 or 537972.5.peg.361 | -
L-glutamine reversible transport via proton symport | L-glutamine [extracellular space] + H+ [extracellular space] ⇌ L-glutamine [cytosol] + H+ [cytosol] | several | - | - | -
Na+/glutamate symport (reversible) | L-glutamate(1-) [extracellular space] + Sodium [extracellular space] ⇌ L-glutamate(1-) [cytosol] + Sodium [cytosol] | several | - | 537972.5.peg.754 | -
Glycyl-L-asparagine transport via ABC system | ATP [cytosol] + Glycyl-L-asparagine [extracellular space] + H2O [cytosol] → ADP [cytosol] + Glycyl-L-asparagine [cytosol] + H+ [cytosol] + phosphate [cytosol] | several | - | 537972.5.peg.1892 and 537972.5.peg.1893 | -
Glycyl-L-aspartate transport via ABC system | ATP [cytosol] + Glycyl-L-aspartate [extracellular space] + H2O [cytosol] → ADP [cytosol] + Glycyl-L-aspartate [cytosol] + H+ [cytosol] + phosphate [cytosol] | several | - | 537972.5.peg.1892 and 537972.5.peg.1893 | -
Gly-Cys ABC transporter | ATP [cytosol] + Gly-Cys [extracellular space] + H2O [cytosol] → ADP [cytosol] + Gly-Cys [cytosol] + H+ [cytosol] + phosphate [cytosol] | several | - | 537972.5.peg.1892 and 537972.5.peg.1893 | -
Glycyl-L-glutamine transport via ABC system | ATP [cytosol] + Glycyl-L-glutamine [extracellular space] + H2O [cytosol] → ADP [cytosol] + Glycyl-L-glutamine [cytosol] + H+ [cytosol] + phosphate [cytosol] | several | - | 537972.5.peg.1892 and 537972.5.peg.1893 | -
Glycyl-L-glutamate transport via ABC system | ATP [cytosol] + Glycyl-L-glutamate [extracellular space] + H2O [cytosol] → ADP [cytosol] + Glycyl-L-glutamate [cytosol] + H+ [cytosol] + phosphate [cytosol] | several | - | 537972.5.peg.1892 and 537972.5.peg.1893 | -
Transport of Glycylleucine by the Apical Pept1 Amino Acid Transporters | Glycylleucine [extracellular space] + H+ [extracellular space] → Glycylleucine [cytosol] + H+ [cytosol] | several | - | 537972.5.peg.1892 and 537972.5.peg.1893 | -
Glycyl-L-methionine transport via ABC system | ATP [cytosol] + Glycyl-L-methionine [extracellular space] + H2O [cytosol] → ADP [cytosol] + Glycyl-L-methionine [cytosol] + H+ [cytosol] + phosphate [cytosol] | several | - | 537972.5.peg.1892 and 537972.5.peg.1893 | -
Glycyl-L-phenylalanine transport via ABC system | ATP [cytosol] + Glycylphenylalanine [extracellular space] + H2O [cytosol] → ADP [cytosol] + Glycylphenylalanine [cytosol] + H+ [cytosol] + phosphate [cytosol] | several | - | 537972.5.peg.1892 and 537972.5.peg.1893 | -
Glycyl-L-proline transport via ABC system | ATP [cytosol] + Glycylproline [extracellular space] + H2O [cytosol] → ADP [cytosol] + Glycylproline [cytosol] + H+ [cytosol] + phosphate [cytosol] | several | - | 537972.5.peg.1892 and 537972.5.peg.1893 | -
Glycyl-L-tyrosine transport via ABC system | ATP [cytosol] + Glycyl-L-tyrosine [extracellular space] + H2O [cytosol] → ADP [cytosol] + Glycyl-L-tyrosine [cytosol] + H+ [cytosol] + phosphate [cytosol] | several | - | 537972.5.peg.1892 and 537972.5.peg.1893 | -
Glycine Reversible Transport via Proton Symport | Glycine [extracellular space] + H+ [extracellular space] ⇌ Glycine [cytosol] + H+ [cytosol] | several | - | - | -
H2O Transport via Diffusion | H2O [extracellular space] ⇌ H2O [cytosol] | several | - | - | -
h2s transport (diffusion) | Hydrogen sulfide [extracellular space] ⇌ Hydrogen sulfide [cytosol] | several | - | - | -
hydrogen transport | Hydrogen [cytosol] ⇌ Hydrogen [extracellular space] | several | - | - | -
Fatty Acid Transport via Diffusion | Hexadecanoate (n-C16:0) [extracellular space] ⇌ Hexadecanoate (n-C16:0) [cytosol] | several | - | - | -
Mercury (Hg+2) ABC transporter | ATP [cytosol] + H2O [cytosol] + Hg2+ [cytosol] → ADP [cytosol] + H+ [cytosol] + Hg2+ [extracellular space] + phosphate [cytosol] | several | - | 537972.5.peg.1593 or 537972.5.peg.1854 or 537972.5.peg.769 or 537972.5.peg.950 | -
L-histidine reversible transport via proton symport | H+ [extracellular space] + L-histidine [extracellular space] ⇌ H+ [cytosol] + L-histidine [cytosol] | several | - | - | -
H+/K+ Gastric/Non-Gastric P-ATPase And ABC ATPase | ATP [cytosol] + H2O [cytosol] + potassium [extracellular space] → ADP [cytosol] + H+ [extracellular space] + potassium [cytosol] + phosphate [cytosol] | several | 3.6.3.10, 3.6.3.12 | - | -
L-isoleucine transport via ABC system | ATP [cytosol] + H2O [cytosol] + L-isoleucine [extracellular space] → ADP [cytosol] + H+ [cytosol] + L-isoleucine [cytosol] + phosphate [cytosol] | several | - | 537972.5.peg.1565 and 537972.5.peg.1566 and 537972.5.peg.1567 and 537972.5.peg.1568 | -
L-leucine transport via ABC system | ATP [cytosol] + H2O [cytosol] + L-leucine [extracellular space] → ADP [cytosol] + H+ [cytosol] + L-leucine [cytosol] + phosphate [cytosol] | several | - | 537972.5.peg.1564 and 537972.5.peg.1565 and 537972.5.peg.1566 and 537972.5.peg.1567 and 537972.5.peg.1568 | -
L-lysine reversible transport via proton symport | H+ [extracellular space] + L-lysinium(1+) [extracellular space] ⇌ H+ [cytosol] + L-lysinium(1+) [cytosol] | several | - | - | -
L-Lactate Reversible Transport via Proton Symport | H+ [extracellular space] + (S)-lactate [extracellular space] ⇌ H+ [cytosol] + (S)-lactate [cytosol] | several | - | 537972.5.peg.1123 | -
L-malate reversible transport via proton symport | H+ [extracellular space] + (S)-malate(2-) [extracellular space] ⇌ H+ [cytosol] + (S)-malate(2-) [cytosol] | several | - | 537972.5.peg.193 | -
L-methionyl-L-alanine transport via ABC system | ATP [cytosol] + H2O [cytosol] + L-methionyl-L-alanine [extracellular space] → ADP [cytosol] + H+ [cytosol] + L-methionyl-L-alanine [cytosol] + phosphate [cytosol] | several | - | 537972.5.peg.1892 and 537972.5.peg.1893 | -
D-methionine transport via ABC system | ATP [cytosol] + H2O [cytosol] + D-Methionine [extracellular space] → ADP [cytosol] + H+ [cytosol] + D-Methionine [cytosol] + phosphate [cytosol] | several | - | 537972.5.peg.1224 and 537972.5.peg.1225 | -
L-methionine S-oxide transport via ABC system | ATP [cytosol] + H2O [cytosol] + L-Methionine Sulfoxide [extracellular space] → ADP [cytosol] + H+ [cytosol] + L-Methionine Sulfoxide [cytosol] + phosphate [cytosol] | several | - | 537972.5.peg.1224 and 537972.5.peg.1225 | -
L-methionine-S-oxide reductase, reversible | L-Methionine Sulfoxide + Reduced thioredoxin ⇌ H2O + L-methionine + Oxidized thioredoxin | cytosol | - | 537972.5.peg.1361 | -
L-methionine R-oxide transport via ABC system | ATP [cytosol] + H2O [cytosol] + L-methionine-R-sulfoxide [extracellular space] → ADP [cytosol] + H+ [cytosol] + L-methionine-R-sulfoxide [cytosol] + phosphate [cytosol] | several | - | 537972.5.peg.1224 and 537972.5.peg.1225 | -
L-methionine transport via ABC system | ATP [cytosol] + H2O [cytosol] + L-methionine [extracellular space] → ADP [cytosol] + H+ [cytosol] + L-methionine [cytosol] + phosphate [cytosol] | several | - | 537972.5.peg.1224 and 537972.5.peg.1225 | -
manganese transport via ABC system | ATP [cytosol] + H2O [cytosol] + Mn2+ [extracellular space] → ADP [cytosol] + H+ [cytosol] + Mn2+ [cytosol] + phosphate [cytosol] | several | 3.6.3.35 | - | -
Nicotinic acid transport by proton symport reversible | H+ [cytosol] + Nicotinate [cytosol] ⇌ H+ [extracellular space] + Nicotinate [extracellular space] | several | - | - | -
Sodium Proton Antiporter (H:Na Is 1:1) | H+ [extracellular space] + Sodium [cytosol] ⇌ H+ [cytosol] + Sodium [extracellular space] | several | - | 537972.5.peg.1078 or 537972.5.peg.1683 or 537972.5.peg.1885 or 537972.5.peg.1885 or 537972.5.peg.516 or 537972.5.peg.516 | -
Transport of Ammonium ion | Ammonium [extracellular space] ⇌ Ammonium [cytosol] | several | - | 537972.5.peg.1724 | -
O2 Transport (Diffusion) | O2 [extracellular space] ⇌ O2 [cytosol] | several | - | - | -
Fatty Acid Transport via Diffusion | octadecanoate (n-C18:0) [extracellular space] ⇌ octadecanoate (n-C18:0) [cytosol] | several | - | - | -
Lead (Pb+2) ABC transporter | ATP [cytosol] + H2O [cytosol] + Lead [cytosol] → ADP [cytosol] + H+ [cytosol] + Lead [extracellular space] + phosphate [cytosol] | several | - | 537972.5.peg.1593 or 537972.5.peg.1854 or 537972.5.peg.769 or 537972.5.peg.950 | -
L-phenylalanine reversible transport via proton symport | H+ [extracellular space] + L-phenylalanine [extracellular space] ⇌ H+ [cytosol] + L-phenylalanine [cytosol] | several | - | - | -
phosphate transport via ABC system | ATP [cytosol] + H2O [cytosol] + phosphate [extracellular space] → ADP [cytosol] + H+ [cytosol] + 2 phosphate [cytosol] | several | 3.6.3.27 | 537972.5.peg.1385 and 537972.5.peg.1386 and 537972.5.peg.1387 and 537972.5.peg.1388 | -
Transport of Orthophosphate | H+ [extracellular space] + phosphate [extracellular space] ⇌ H+ [cytosol] + phosphate [cytosol] | several | - | 537972.5.peg.1856 | -
PIt7ir | 3 Sodium [extracellular space] + phosphate [extracellular space] → 3 Sodium [cytosol] + phosphate [cytosol] | several | - | 537972.5.peg.1216 | -
Diphosphate export via proton symport | H+ [cytosol] + Diphosphate [cytosol] → H+ [extracellular space] + Diphosphate [extracellular space] | several | - | 537972.5.peg.1856 | -
Transport of Pyridoxal | Pyridoxal [extracellular space] ⇌ Pyridoxal [cytosol] | several | - | - | -
L-serine reversible transport via proton symport | H+ [extracellular space] + L-serine [extracellular space] ⇌ H+ [cytosol] + L-serine [cytosol] | several | - | 537972.5.peg.716 | -
sulfate transport in via proton symport | H+ [extracellular space] + sulfate [extracellular space] ⇌ H+ [cytosol] + sulfate [cytosol] | several | - | - | -
Succintate transport via proton symport (3 H) | 3 H+ [extracellular space] + Succinate [extracellular space] → 3 H+ [cytosol] + Succinate [cytosol] | several | - | 537972.5.peg.1569 | -
succinate transport via proton symport | H+ [extracellular space] + Succinate [extracellular space] ⇌ H+ [cytosol] + Succinate [cytosol] | several | - | 537972.5.peg.193 or 537972.5.peg.361 | -
L-threonine reversible transport via proton symport | H+ [extracellular space] + L-threonine [extracellular space] ⇌ H+ [cytosol] + L-threonine [cytosol] | several | - | - | -
L-tryptophan reversible transport via proton symport | H+ [extracellular space] + L-tryptophan [extracellular space] ⇌ H+ [cytosol] + L-tryptophan [cytosol] | several | - | 537972.5.peg.1781 | -
Tetradecanoate (Transport) | tetradecanoate (n-C14:0) [extracellular space] ⇌ tetradecanoate (n-C14:0) [cytosol] | several | - | - | -
L-tyrosine reversible transport via proton symport | H+ [extracellular space] + L-tyrosine [extracellular space] ⇌ H+ [cytosol] + L-tyrosine [cytosol] | several | - | - | -
Urea Transport via Facilitate Diffusion | Urea [extracellular space] ⇌ Urea [cytosol] | several | - | - | -
L-valine transport via ABC system | ATP [cytosol] + H2O [cytosol] + L-valine [extracellular space] → ADP [cytosol] + H+ [cytosol] + phosphate [cytosol] + L-valine [cytosol] | several | - | 537972.5.peg.1565 and 537972.5.peg.1566 and 537972.5.peg.1567 and 537972.5.peg.1568 | -
zinc transport via ABC system | ATP [cytosol] + H2O [cytosol] + Zinc [extracellular space] → ADP [cytosol] + H+ [cytosol] + phosphate [cytosol] + Zinc [cytosol] | several | 3.6.3.5 | 537972.5.peg.1646 and 537972.5.peg.1648 and 537972.5.peg.679 | -
Major Facilitator(MFS) TCDB:2.A.1.14.6 | Chloride [extracellular space] ⇌ Chloride [cytosol] | several | - | - | -
Copper transport via ABC system | ATP [cytosol] + Cu2+ [extracellular space] + H2O [cytosol] → ADP [cytosol] + Cu2+ [cytosol] + H+ [cytosol] + phosphate [cytosol] | several | 3.6.3.4 | 537972.5.peg.1593 or 537972.5.peg.1854 or 537972.5.peg.769 or 537972.5.peg.950 | -
Copper export via ATPase | ATP [cytosol] + Cu2+ [cytosol] + H2O [cytosol] → ADP [cytosol] + Cu2+ [extracellular space] + H+ [cytosol] + phosphate [cytosol] | several | 3.6.3, 3.6.3.4 | 537972.5.peg.1593 or 537972.5.peg.1854 or 537972.5.peg.769 or 537972.5.peg.950 | -
magnesium transport via ABC system | ATP [cytosol] + H2O [cytosol] + magnesium [extracellular space] → ADP [cytosol] + H+ [cytosol] + magnesium [cytosol] + phosphate [cytosol] | several | 3.6.3.2 | - | -
magnesium transport in/out via permease (no H+) | magnesium [cytosol] ⇌ magnesium [extracellular space] | several | - | 537972.5.peg.1065 | -
L-Proline Reversible Transport via Proton Symport | H+ [extracellular space] + L-proline [extracellular space] ⇌ H+ [cytosol] + L-proline [cytosol] | several | - | 537972.5.peg.925 | -
L-proline export via diffusion | L-proline [cytosol] → L-proline [extracellular space] | several | - | 537972.5.peg.925 | -
Na+/Proline-L Symporter | Sodium [extracellular space] + L-proline [extracellular space] → Sodium [cytosol] + L-proline [cytosol] | several | - | 537972.5.peg.1604 | -